Glutamate metabolism in Corynebacterium ureicelerivorans
Subsystem of Corynebacterium_ureicelerivorans (opencobra/cobratoolbox), a genome-scale metabolic model of Corynebacterium ureicelerivorans. It holds 4 reactions and 7 genes.

reaction | equation | compartment | EC | gene rule | PMID
glutamate racemase | D-Glutamate <=> L-glutamate(1-) | cytosol | 5.1.1.3 | g.244935.CDS.1179 or g.244935.CDS.1897 | -
glutamine synthetase | Ammonium + L-glutamate(1-) + ATP => H+ + ADP + phosphate + L-glutamine | cytosol | 6.3.1.2 | g.244935.CDS.1362 or g.244935.CDS.1960 | -
glutaminase | H2O + L-glutamine => Ammonium + L-glutamate(1-) | cytosol | 1.4.1.13, 1.4.7.1, 3.5.1.2 | g.244935.CDS.909 or g.244935.CDS.886 | -
glutamate dehydrogenase (NADP) | H2O + NADP+ + L-glutamate(1-) <=> H+ + Ammonium + NADPH + 2-Oxoglutarate | cytosol | 1.4.1.13, 1.4.1.3, 1.4.1.4 | g.244935.CDS.1905 | -

Genes: g.244935.CDS.1362, g.244935.CDS.1960, g.244935.CDS.1905, g.244935.CDS.909, g.244935.CDS.886, g.244935.CDS.1179, g.244935.CDS.1897